Cardiolipin Biosynthesis CL(i-12:0/i-13:0/i-19:0/i-17:0) (SMP0051631, PW052539)

Organism: Homo sapiens
Category: Disease

Steps
1. NADH + Dihydroxyacetone phosphate + Hydrogen Ion => NAD + Glycerol 3-phosphate; catalysed by Glycerol-3-phosphate dehydrogenase [NAD(+)], cytoplasmic (GPD1)
2. Isododecanoyl-CoA + Glycerol 3-phosphate => Coenzyme A + LPA(i-12:0/0:0); catalysed by Glycerol-3-phosphate acyltransferase 1, mitochondrial (GPAM)
3. LPA(i-12:0/0:0) + Isotridecanoyl-CoA => PA(i-12:0/i-13:0) + Coenzyme A; catalysed by 1-acyl-sn-glycerol-3-phosphate acyltransferase epsilon (AGPAT5)
4. PA(i-12:0/i-13:0) + Cytidine triphosphate => Pyrophosphate + CDP-DG(i-12:0/i-13:0); catalysed by Phosphatidate cytidylyltransferase 2 (CDS2); EC 2.7.7.41
5. CDP-DG(i-12:0/i-13:0) + Glycerol 3-phosphate => Cytidine monophosphate + PGP(i-12:0/i-13:0); catalysed by CDP-diacylglycerol--glycerol-3-phosphate 3-phosphatidyltransferase, mitochondrial (PGS1); EC 2.7.8.5
6. Water + PGP(i-12:0/i-13:0) => PG(i-12:0/i-13:0) + Phosphate; catalysed by Phosphatidylglycerophosphatase and protein-tyrosine phosphatase 1 (PTPMT1)
7. PG(i-12:0/i-13:0) + CDP-DG(i-19:0/i-17:0) => Cytidine monophosphate + CL(i-12:0/i-13:0/i-19:0/i-17:0); catalysed by Cardiolipin synthase (CRLS1)

Linked pathways
Glycolysis via Dihydroxyacetone phosphate

Proteins
Phosphatidate cytidylyltransferase 2 (CDS2, O95674); Cardiolipin synthase (CRLS1, Q9UJA2); CDP-diacylglycerol--glycerol-3-phosphate 3-phosphatidyltransferase, mitochondrial (PGS1, Q32NB8); Glycerol-3-phosphate acyltransferase 1, mitochondrial (GPAM, Q9HCL2); Glycerol-3-phosphate dehydrogenase [NAD(+)], cytoplasmic (GPD1, P21695); Phosphatidylglycerophosphatase and protein-tyrosine phosphatase 1 (PTPMT1, Q8WUK0); 1-acyl-sn-glycerol-3-phosphate acyltransferase epsilon (AGPAT5, Q9NUQ2)

Metabolites
CDP-DG(i-12:0/i-13:0); CDP-DG(i-19:0/i-17:0); CL(i-12:0/i-13:0/i-19:0/i-17:0); Coenzyme A; Cytidine monophosphate; Cytidine triphosphate; Dihydroxyacetone phosphate; Glycerol 3-phosphate; Hydrogen Ion; Isododecanoyl-CoA; Isotridecanoyl-CoA; LPA(i-12:0/0:0); NAD; NADH; PA(i-12:0/i-13:0); PG(i-12:0/i-13:0); PGP(i-12:0/i-13:0); Phosphate; Pyrophosphate; Water

Summary
Cardiolipin (CL) is an important component of the inner mitochondrial membrane where it constitutes about 20% of the total lipid composition. It is essential for the optimal function of numerous enzymes that are involved in mitochondrial energy metabolism. (Wikipedia) Cardiolipin biosynthesis occurs mainly in the mitochondria, but there also exists an alternative synthesis route for CDP-diacylglycerol that takes place in the endoplasmic reticulum. This second route may supplement this pathway. All membrane-localized enzymes are coloured dark green in the image. First, dihydroxyacetone phosphate (or glycerone phosphate) from glycolysis is used by the cytosolic enzyme glycerol-3-phosphate dehydrogenase [NAD(+)] to synthesize sn-glycerol 3-phosphate. Second, the mitochondrial outer membrane enzyme glycerol-3-phosphate acyltransferase esterifies an acyl-group to the sn-1 position of sn-glycerol 3-phosphate to form 1-acyl-sn-glycerol 3-phosphate (lysophosphatidic acid or LPA). Third, the enzyme 1-acyl-sn-glycerol-3-phosphate acyltransferase converts LPA into phosphatidic acid (PA or 1,2-diacyl-sn-glycerol 3-phosphate) by esterifying an acyl-group to the sn-2 position of the glycerol backbone. PA is then transferred to the inner mitochondrial membrane to continue cardiolipin synthesis. Fourth, magnesium-dependent phosphatidate cytidylyltransferase catalyzes the conversion of PA into CDP-diacylglycerol. Fifth, CDP-diacylglycerol--glycerol-3-phosphate 3-phosphatidyltransferase synthesizes phosphatidylglycerophosphate (PGP). Sixth, phosphatidylglycerophosphatase and protein-tyrosine phosphatase dephosphorylates PGP to form phosphatidylglycerol (PG). Last, cardiolipin synthase catalyzes the synthesis of cardiolipin by transferring a phosphatidyl group from a second CDP-diacylglycerol to PG. It requires a divalent metal cation cofactor. Newly synthesized cardiolipins undergo remodeling, a process carried out by the enzyme tafazzin. A mutated tafazzin gene disrupts this post-synthetic remodeling and causes Barth syndrome (BTHS), an X-linked human disease (PMID: 16973164). BTHS patients seem to lack acyl specificity and consequently, many potential cardiolipin species can exist (PMID: 16226238).

References
PMID 16678169, PMID 21173190, PMID 22409430, PMID 18238778, PMID 16460752, PMID 24549054, PMID 7772607, PMID 14702039, PMID 17974005